One subsystem of MPB_bin_000002 (msysbio/microbetag), a genome-scale metabolic model of an organism or community that the file does not name: 11 reactions and 6 genes.
The model file names no subsystems; reactions are grouped by the subsystem or pathway that their identifiers have in BiGG, VMH, KEGG or MetaCyc, so a group may be only a fragment of its pathway.

1. L-arginine transport via ABC system, EC 3.6.3.21
   L-Arginine [extracellular space] + ATP [cytosol] + H2O [cytosol] => ADP [cytosol] + L-Arginine [cytosol] + H+ [cytosol] + Phosphate [cytosol]
   Genes: MPB_bin_000002_contig_000001_1192

2. L-asparagine transport via ABC system
   L-Asparagine [extracellular space] + ATP [cytosol] + H2O [cytosol] => ADP [cytosol] + L-Asparagine [cytosol] + H+ [cytosol] + Phosphate [cytosol]
   Genes: MPB_bin_000002_contig_000001_1192

3. Glycine transport via ABC system
   ATP [cytosol] + Glycine [extracellular space] + H2O [cytosol] => ADP [cytosol] + Glycine [cytosol] + H+ [cytosol] + Phosphate [cytosol]
   Genes: MPB_bin_000002_contig_000001_1192

4. L-lysine transport via ABC system, EC 3.6.3.21
   ATP [cytosol] + H2O [cytosol] + L-Lysine [extracellular space] => ADP [cytosol] + H+ [cytosol] + L-Lysine [cytosol] + Phosphate [cytosol]
   Genes: MPB_bin_000002_contig_000001_1192

5. NAabc
   ATP [cytosol] + H2O [cytosol] + Sodium [extracellular space] => ADP [cytosol] + H+ [cytosol] + Sodium [cytosol] + Phosphate [cytosol]
   Genes: MPB_bin_000002_contig_000001_1528 or MPB_bin_000002_contig_000001_1529 or MPB_bin_000002_contig_000001_1536

6. NO3abc
   ATP [cytosol] + H2O [cytosol] + Nitrate [extracellular space] => ADP [cytosol] + H+ [cytosol] + Nitrate [cytosol] + Phosphate [cytosol]
   Genes: MPB_bin_000002_contig_000001_886 or MPB_bin_000002_contig_000001_888

7. PHEabc
   ATP [cytosol] + H2O [cytosol] + L-Phenylalanine [extracellular space] => ADP [cytosol] + H+ [cytosol] + L-Phenylalanine [cytosol] + Phosphate [cytosol]
   Genes: MPB_bin_000002_contig_000001_1192

8. L-serine transport via ABC system
   ATP [cytosol] + H2O [cytosol] + L-Serine [extracellular space] => ADP [cytosol] + H+ [cytosol] + Phosphate [cytosol] + L-Serine [cytosol]
   Genes: MPB_bin_000002_contig_000001_1192

9. L-threonine transport via ABC system
   ATP [cytosol] + H2O [cytosol] + L-Threonine [extracellular space] => ADP [cytosol] + H+ [cytosol] + Phosphate [cytosol] + L-Threonine [cytosol]
   Genes: MPB_bin_000002_contig_000001_1192

10. TRPabc
   ATP [cytosol] + H2O [cytosol] + L-Tryptophan [extracellular space] => ADP [cytosol] + H+ [cytosol] + Phosphate [cytosol] + L-Tryptophan [cytosol]
   Genes: MPB_bin_000002_contig_000001_1192

11. TYRabc
   ATP [cytosol] + H2O [cytosol] + L-Tyrosine [extracellular space] => ADP [cytosol] + H+ [cytosol] + Phosphate [cytosol] + L-Tyrosine [cytosol]
   Genes: MPB_bin_000002_contig_000001_1192

Subsystem: ATP-driven transport